beta-Alanine metabolism - Helicobacter pylori Cuz20
KEGG pathway hpu00410
Organism: Helicobacter pylori Cuz20 (Prokaryotes > Bacteria > Campylobacterota > Helicobacter)
Projected from a reference pathway through KEGG orthologs, so not all of it need apply to this organism.
Class: Metabolism > Metabolism of other amino acids

## Reactions
* beta-Alanine => Pantothenate. ATP + (R)-Pantoate + beta-Alanine <=> AMP + Diphosphate + Pantothenate (R02473, EC 6.3.2.1). Catalysed by pantoate--beta-alanine ligase: panC (HPCU_00030).
* L-Aspartate => beta-Alanine. L-Aspartate <=> beta-Alanine + CO2 (R00489, EC 4.1.1.11). Catalysed by aspartate 1-decarboxylase: HPCU_00155.
